AGORA2 Campylobacter coli BIGS0003: Lysine metabolism
Organism: Campylobacter coli BIGS0003
15 reactions and 20 genes.

- N2-Acetyl-L-aminoadipyl-delta-phosphate + Nicotinamide adenine dinucleotide phosphate - reduced -> N2-Acetyl-L-aminoadipate semialdehyde + Nicotinamide adenine dinucleotide phosphate + hydrogenphosphate in the cytosol. Lysine biosynthesis AAA pathway 2/AcetylCoA to Lysine, encoded by WP_038832141.1 or IC04_RS0106500.
- Water + Lysopine + Nicotinamide adenine dinucleotide phosphate <-> proton + L-lysine + Nicotinamide adenine dinucleotide phosphate - reduced + Pyruvate in the cytosol. N2-(D-1-carboxylethyl)-L-lysine:NADP+ oxidoreductase (L-lysine-forming), encoded by IC04_RS0104295 or WP_038855098.1.
- proton + L-lysine -> 1,5-Diaminopentane + Carbon dioxide in the cytosol. lysine decarboxylase (EC 4.1.1.18), encoded by IC04_RS0102260 or WP_020974926.1.
- Water + Nicotinamide adenine dinucleotide + L-saccharopinate(1-) <-> 2-Oxoglutarate + proton + L-lysine + Nicotinamide adenine dinucleotide - reduced in the cytosol. N6-(L-1,3-Dicarboxypropyl)-L-lysine:NAD+ oxidoreductase (EC 1.5.1.7), encoded by WP_038855259.1.
- 2-Oxoglutarate + N6-Acetyl-LL-2,6-diaminoheptanedioate <-> N Acetyl L 2 amino 6 oxopimelate + L-glutamate in the cytosol. Acetyl-L,L-diaminopimelate aminotransferase (EC 2.6.1.-), encoded by 1247729.4.136.peg.
- Water + Nicotinamide adenine dinucleotide + L-saccharopinate(1-) <-> L-allysine + L-glutamate + proton + Nicotinamide adenine dinucleotide - reduced in the cytosol. N6-(L-1,3-Dicarboxypropyl)-L-lysine:NAD+ oxidoreductase, encoded by WP_038831577.1.
- 2-Oxoglutarate + N-Succinyl-LL-2,6-diaminoheptanedioate <-> L-glutamate + N-Succinyl-2-L-amino-6-oxoheptanedioate in the cytosol. succinyldiaminopimelate transaminase (EC 2.6.1.17), encoded by 1247729.4.1342_8.peg.
- L-Aspartate 4-semialdehyde + Pyruvate <-> 4-hydroxy-tetrahydrodipicolinate + Water + proton in the cytosol. 4-hydroxy-tetrahydrodipicolinate synthase, encoded by 1247729.4.1483.peg.
- 4-hydroxy-tetrahydrodipicolinate + proton + Nicotinamide adenine dinucleotide - reduced <-> Water + Nicotinamide adenine dinucleotide + 2,3,4,5-Tetrahydrodipicolinate in the cytosol. 4-hydroxy-tetrahydrodipicolinate reductase, encoded by 1247729.4.1329.peg.
- Water + Succinyl-CoA + 2,3,4,5-Tetrahydrodipicolinate -> Coenzyme A + N-Succinyl-2-L-amino-6-oxoheptanedioate in the cytosol. tetrahydrodipicolinate succinylase (EC 2.3.1.117), encoded by 1247729.4.466.peg.
- Water + N6-Acetyl-LL-2,6-diaminoheptanedioate <-> LL-2,6-Diaminoheptanedioate + Acetate in the cytosol. N-acetyl-L,L-diaminopimelate deacetylase (EC 3.5.1.47), encoded by 1247729.4.205_17.peg.
- LL-2,6-Diaminoheptanedioate <-> meso-2,6-Diaminoheptanedioate in the cytosol. diaminopimelate epimerase (EC 5.1.1.7), encoded by WP_038854318.1 or IC04_RS0101035.
- meso-2,6-Diaminoheptanedioate + proton -> Carbon dioxide + L-lysine in the cytosol. diaminopimelate decarboxylase (EC 4.1.1.20), encoded by IC04_RS0103125 or WP_038854776.1.
- Water + N-Succinyl-LL-2,6-diaminoheptanedioate -> LL-2,6-Diaminoheptanedioate + Succinate in the cytosol. succinyl-diaminopimelate desuccinylase (EC 3.5.1.18), encoded by 1247729.4.1266.peg.
- 2-oxoadipate(2-) + Nicotinamide adenine dinucleotide + Ammonium <-> 2-aminomuconate(2-) + Water + proton + Nicotinamide adenine dinucleotide - reduced in the cytosol. rxn01421, encoded by WP_038854333.1.

Genes: 1247729.4.1329.peg, 1247729.4.1483.peg, WP_038832141.1, IC04_RS0106500, 1247729.4.136.peg, IC04_RS0104295, WP_038855098.1, 1247729.4.205_17.peg, IC04_RS0103125, WP_038854776.1, WP_038854318.1, IC04_RS0101035, IC04_RS0102260, WP_020974926.1, WP_038855259.1, WP_038831577.1, 1247729.4.1266.peg, 1247729.4.1342_8.peg, 1247729.4.466.peg, WP_038854333.1